One subsystem of The Consensus Genome-Scale Metabolic Model of Yeast (hongzhonglu/digital_cell_course), a genome-scale metabolic model of Saccharomyces cerevisiae S288C: 5 reactions and 1 gene.

1. lignoceric acid transport, ER membrane-ER
   lignoceric acid [endoplasmic reticulum membrane] <=> lignoceric acid [endoplasmic reticulum]

2. cerotic acid transport, ER membrane-ER
   cerotic acid [endoplasmic reticulum membrane] <=> cerotic acid [endoplasmic reticulum]

3. ergosterol transport, ER-ER membrane
   ergosterol [endoplasmic reticulum] <=> ergosterol [endoplasmic reticulum membrane]

4. phosphate transport, ER-ER membrane
   phosphate [endoplasmic reticulum] => phosphate [endoplasmic reticulum membrane]

5. Probable ATP-dependent permease
   cholesterol [endoplasmic reticulum] <=> cholesterol [endoplasmic reticulum membrane]
   Genes: ADP1 [YCR011C]
   Note: added after new annotation (PR #142)

Subsystem: Transport [erm, er]